2-Oxocarboxylic acid metabolism - Synechococcus sp. CC9605
KEGG pathway syd01210
Organism: Synechococcus sp. CC9605 (Prokaryotes > Bacteria > Cyanobacteriota > Synechococcus)
The steps and any description are KEGG's general ones. This genome's genes are matched to them by orthology.
Class: Pathway map

[Valine/isoleucine biosynthesis, pyruvate => valine / 2-oxobutanoate => isoleucine (module M00019, complete in this genome)]
1. Pyruvate => (S)-2-Acetolactate. (S)-2-Acetolactate + CO2 <=> 2 Pyruvate (R00226, EC 2.2.1.6). Catalysed by acetolactate synthase I/II/III large subunit: alpha-acetolactate synthase (Syncc9605_0520), Syncc9605_0717, Syncc9605_0820; acetolactate synthase I/III small subunit: Syncc9605_1989.
2. (S)-2-Acetolactate <=> 3-Hydroxy-3-methyl-2-oxobutanoic acid (R05071, EC 1.1.1.86). Catalysed by ketol-acid reductoisomerase: Syncc9605_0839.
3. 3-Hydroxy-3-methyl-2-oxobutanoic acid => (R)-2,3-Dihydroxy-3-methylbutanoate. (R)-2,3-Dihydroxy-3-methylbutanoate + NADP+ <=> 3-Hydroxy-3-methyl-2-oxobutanoic acid + NADPH + H+ (R04440, EC 1.1.1.86). Catalysed by ketol-acid reductoisomerase: Syncc9605_0839.
Alternative to steps 2-3: (S)-2-Acetolactate => (R)-2,3-Dihydroxy-3-methylbutanoate. (R)-2,3-Dihydroxy-3-methylbutanoate + NADP+ <=> (S)-2-Acetolactate + NADPH + H+ (R04439, EC 1.1.1.86). Catalysed by ketol-acid reductoisomerase: Syncc9605_0839.
4. (R)-2,3-Dihydroxy-3-methylbutanoate => 3-Methyl-2-oxobutanoic acid. (R)-2,3-Dihydroxy-3-methylbutanoate <=> 3-Methyl-2-oxobutanoic acid + H2O (R04441, EC 4.2.1.9). Catalysed by dihydroxy-acid dehydratase: Syncc9605_1260.
5. 3-Methyl-2-oxobutanoic acid <=> L-Valine. L-Valine + 2-Oxoglutarate <=> 3-Methyl-2-oxobutanoic acid + L-Glutamate (R01214, EC 2.6.1.42). Catalysed by branched-chain amino acid aminotransferase: Syncc9605_1356.
6. New starting compound: 2-Oxobutanoate => (S)-2-Aceto-2-hydroxybutanoate. Pyruvate + 2-Oxobutanoate <=> (S)-2-Aceto-2-hydroxybutanoate + CO2 (R08648, EC 2.2.1.6). Catalysed by acetolactate synthase I/II/III large subunit: alpha-acetolactate synthase, Syncc9605_0717, Syncc9605_0820; acetolactate synthase I/III small subunit: Syncc9605_1989.
7. (S)-2-Aceto-2-hydroxybutanoate <=> (R)-3-Hydroxy-3-methyl-2-oxopentanoate (R05069, EC 1.1.1.86). Catalysed by ketol-acid reductoisomerase: Syncc9605_0839.
8. (R)-3-Hydroxy-3-methyl-2-oxopentanoate => (R)-2,3-Dihydroxy-3-methylpentanoate. (R)-2,3-Dihydroxy-3-methylpentanoate + NADP+ <=> (R)-3-Hydroxy-3-methyl-2-oxopentanoate + NADPH + H+ (R05068, EC 1.1.1.86). Catalysed by ketol-acid reductoisomerase: Syncc9605_0839.
9. (R)-2,3-Dihydroxy-3-methylpentanoate => (S)-3-Methyl-2-oxopentanoic acid. (R)-2,3-Dihydroxy-3-methylpentanoate <=> (S)-3-Methyl-2-oxopentanoic acid + H2O (R05070, EC 4.2.1.9). Catalysed by dihydroxy-acid dehydratase: Syncc9605_1260.
10. (S)-3-Methyl-2-oxopentanoic acid <=> L-Isoleucine. L-Isoleucine + 2-Oxoglutarate <=> (S)-3-Methyl-2-oxopentanoic acid + L-Glutamate (R02199, EC 2.6.1.42). Catalysed by branched-chain amino acid aminotransferase: Syncc9605_1356.

[Citrate cycle, first carbon oxidation, oxaloacetate => 2-oxoglutarate (module M00010, complete in this genome)]
1. Oxaloacetate + Acetyl-CoA => Citrate. Citrate + CoA <=> Acetyl-CoA + H2O + Oxaloacetate (R00351, EC 2.3.3.1). Catalysed by citrate synthase: Syncc9605_2413.
2. Citrate => Isocitrate. Citrate <=> cis-Aconitate + H2O (R01325, EC 4.2.1.3). Catalysed by aconitate hydratase 2 / 2-methylisocitrate dehydratase: Syncc9605_2667. Then: Isocitrate <=> cis-Aconitate + H2O (R01900, EC 4.2.1.3). Catalysed by aconitate hydratase 2 / 2-methylisocitrate dehydratase: Syncc9605_2667. Alternatively: Citrate <=> Isocitrate (R01324, EC 4.2.1.3). Catalysed by aconitate hydratase 2 / 2-methylisocitrate dehydratase: Syncc9605_2667.
3. Isocitrate => 2-Oxoglutarate. Isocitrate + NADP+ <=> Oxalosuccinate + NADPH + H+ (R01899, EC 1.1.1.42). Catalysed by isocitrate dehydrogenase: Syncc9605_0161. Then: Oxalosuccinate <=> 2-Oxoglutarate + CO2 (R00268, EC 1.1.1.42). Catalysed by isocitrate dehydrogenase: Syncc9605_0161. Alternatively: Isocitrate + NADP+ <=> 2-Oxoglutarate + CO2 + NADPH + H+ (R00267, EC 1.1.1.42). Catalysed by isocitrate dehydrogenase: Syncc9605_0161.

[Ornithine biosynthesis, glutamate => ornithine (module M00028, complete in this genome)]
1. L-Glutamate => N-Acetyl-L-glutamate. Acetyl-CoA + L-Glutamate <=> CoA + N-Acetyl-L-glutamate (R00259, EC 2.3.1.1). Catalysed by glutamate N-acetyltransferase / amino-acid N-acetyltransferase: Syncc9605_2489.
2. N-Acetyl-L-glutamate => N-Acetyl-L-glutamate 5-phosphate. ATP + N-Acetyl-L-glutamate <=> ADP + N-Acetyl-L-glutamate 5-phosphate (R02649, EC 2.7.2.8). Catalysed by acetylglutamate kinase: Syncc9605_0684.
3. N-Acetyl-L-glutamate 5-phosphate => N-Acetyl-L-glutamate 5-semialdehyde. N-Acetyl-L-glutamate 5-semialdehyde + Orthophosphate + NADP+ <=> N-Acetyl-L-glutamate 5-phosphate + NADPH + H+ (R03443, EC 1.2.1.38). Catalysed by N-acetyl-gamma-glutamyl-phosphate reductase: Syncc9605_1389.
4. N-Acetyl-L-glutamate 5-semialdehyde => N-Acetylornithine. N-Acetylornithine + 2-Oxoglutarate <=> N-Acetyl-L-glutamate 5-semialdehyde + L-Glutamate (R02283, EC 2.6.1.11). Catalysed by acetylornithine/N-succinyldiaminopimelate aminotransferase: Syncc9605_0858.
5. N-Acetylornithine => L-Ornithine. N-Acetylornithine + L-Glutamate <=> L-Ornithine + N-Acetyl-L-glutamate (R02282, EC 2.3.1.35). Catalysed by glutamate N-acetyltransferase / amino-acid N-acetyltransferase: Syncc9605_2489.

[Leucine biosynthesis, 2-oxoisovalerate => 2-oxoisocaproate (module M00432, complete in this genome)]
1. 3-Methyl-2-oxobutanoic acid + Acetyl-CoA => alpha-Isopropylmalate. alpha-Isopropylmalate + CoA <=> Acetyl-CoA + 3-Methyl-2-oxobutanoic acid + H2O (R01213, EC 2.3.3.13). Catalysed by 2-isopropylmalate synthase: Syncc9605_1939.
2. alpha-Isopropylmalate => (2R,3S)-3-Isopropylmalate. alpha-Isopropylmalate <=> 2-Isopropylmaleate + H2O (R03968, EC 4.2.1.33). Catalysed by 3-isopropylmalate/(R)-2-methylmalate dehydratase large subunit: Syncc9605_0256; 3-isopropylmalate/(R)-2-methylmalate dehydratase small subunit: Syncc9605_0257. Then: (2R,3S)-3-Isopropylmalate <=> 2-Isopropylmaleate + H2O (R04001, EC 4.2.1.33). Catalysed by 3-isopropylmalate/(R)-2-methylmalate dehydratase large subunit: Syncc9605_0256; 3-isopropylmalate/(R)-2-methylmalate dehydratase small subunit: Syncc9605_0257.
3. (2R,3S)-3-Isopropylmalate => 4-Methyl-2-oxopentanoate. (2R,3S)-3-Isopropylmalate + NAD+ <=> (2S)-2-Isopropyl-3-oxosuccinate + NADH + H+ (R04426, EC 1.1.1.85). Catalysed by 3-isopropylmalate dehydrogenase: Syncc9605_1865. Then: 4-Methyl-2-oxopentanoate + CO2 <=> (2S)-2-Isopropyl-3-oxosuccinate (R01652). Non-enzymatic.

[Isoleucine biosynthesis, pyruvate => 2-oxobutanoate (module M00535, partly present)]
1. Pyruvate => (R)-2-Methylmalate. Reaction R07399. No gene is listed for this step.
2. (R)-2-Methylmalate => 2-Methylmaleate. (R)-2-Methylmalate <=> 2-Methylmaleate + H2O (R03896, EC 4.2.1.35). Catalysed by 3-isopropylmalate/(R)-2-methylmalate dehydratase large subunit: Syncc9605_0256; 3-isopropylmalate/(R)-2-methylmalate dehydratase small subunit: Syncc9605_0257.
3. 2-Methylmaleate => D-erythro-3-Methylmalate. 2-Methylmaleate + H2O <=> D-erythro-3-Methylmalate (R03898, EC 4.2.1.35). Catalysed by 3-isopropylmalate/(R)-2-methylmalate dehydratase large subunit: Syncc9605_0256; 3-isopropylmalate/(R)-2-methylmalate dehydratase small subunit: Syncc9605_0257.
4. D-erythro-3-Methylmalate => 2-Oxobutanoate. 2-Oxobutanoate + CO2 + NADH + H+ <=> D-erythro-3-Methylmalate + NAD+ (R00994, EC 1.1.1.85). Catalysed by 3-isopropylmalate dehydrogenase: Syncc9605_1865.

[Further reactions]
L-Aspartate => 4-Phospho-L-aspartate. ATP + L-Aspartate <=> ADP + 4-Phospho-L-aspartate (R00480, EC 2.7.2.4). Catalysed by aspartate kinase: Syncc9605_0071.
4-Phospho-L-aspartate => L-Aspartate 4-semialdehyde. L-Aspartate 4-semialdehyde + Orthophosphate + NADP+ <=> 4-Phospho-L-aspartate + NADPH + H+ (R02291, EC 1.2.1.11). Catalysed by aspartate-semialdehyde dehydrogenase: Syncc9605_0067.
Links 2-Oxoglutarate + L-Phenylalanine and L-Glutamate + Phenylpyruvate. L-Phenylalanine + 2-Oxoglutarate <=> Phenylpyruvate + L-Glutamate (R00694, EC 2.6.1.1). Catalysed by aspartate aminotransferase: Syncc9605_1295.
Links 2-Oxoglutarate + L-Tyrosine and L-Glutamate + 3-(4-Hydroxyphenyl)pyruvate. L-Tyrosine + 2-Oxoglutarate <=> 3-(4-Hydroxyphenyl)pyruvate + L-Glutamate (R00734, EC 2.6.1.1). Catalysed by aspartate aminotransferase: Syncc9605_1295.
2-Oxoglutarate => Succinyl-CoA. 2-Oxoglutarate + CoA + NAD+ <=> Succinyl-CoA + CO2 + NADH + H+ (R08549, EC 1.2.1.105). Catalysed by dihydrolipoyl dehydrogenase: Syncc9605_0869.
2-Oxoadipate => Glutaryl-CoA. 2-Oxoadipate + CoA + NAD+ <=> Glutaryl-CoA + CO2 + NADH + H+ (R01933, EC 1.2.1.-). Catalysed by dihydrolipoyl dehydrogenase: Syncc9605_0869.
Pyruvate => Acetyl-CoA. Pyruvate + CoA + NAD+ <=> Acetyl-CoA + CO2 + NADH + H+ (R00209, EC 1.2.1.104). Catalysed by pyruvate dehydrogenase E1 component subunit alpha: Syncc9605_0880; pyruvate dehydrogenase E1 component subunit beta: Syncc9605_1190; dihydrolipoyl dehydrogenase: Syncc9605_0869; pyruvate dehydrogenase E2 component (dihydrolipoyllysine-residue acetyltransferase): Syncc9605_2009.
3-Methyl-2-oxobutanoic acid => 2-Methylpropanoyl-CoA. 3-Methyl-2-oxobutanoic acid + CoA + NAD+ <=> 2-Methylpropanoyl-CoA + CO2 + NADH + H+ (R01210, EC 1.2.1.25). Catalysed by dihydrolipoyl dehydrogenase: Syncc9605_0869.
2-Oxobutanoate <=> (S)-2-Aminobutanoate. (S)-2-Aminobutanoate + 2-Oxoglutarate <=> 2-Oxobutanoate + L-Glutamate (R10991, EC 2.6.1.42). Catalysed by branched-chain amino acid aminotransferase: Syncc9605_1356.
(S)-3-Methyl-2-oxopentanoic acid => (S)-2-Methylbutanoyl-CoA. (S)-3-Methyl-2-oxopentanoic acid + CoA + NAD+ <=> (S)-2-Methylbutanoyl-CoA + CO2 + NADH + H+ (R03171, EC 1.2.1.25). Catalysed by dihydrolipoyl dehydrogenase: Syncc9605_0869.
Oxaloacetate <=> L-Aspartate. L-Aspartate + 2-Oxoglutarate <=> Oxaloacetate + L-Glutamate (R00355, EC 2.6.1.1). Catalysed by aspartate aminotransferase: Syncc9605_1295.
alpha-Isopropylmalate => (2R,3S)-3-Isopropylmalate. (2R,3S)-3-Isopropylmalate <=> alpha-Isopropylmalate (R10170, EC 4.2.1.33). Catalysed by 3-isopropylmalate/(R)-2-methylmalate dehydratase large subunit: Syncc9605_0256; 3-isopropylmalate/(R)-2-methylmalate dehydratase small subunit: Syncc9605_0257.
(2R,3S)-3-Isopropylmalate => 4-Methyl-2-oxopentanoate. (2R,3S)-3-Isopropylmalate + NAD+ <=> 4-Methyl-2-oxopentanoate + CO2 + NADH + H+ (R10052, EC 1.1.1.85). Catalysed by 3-isopropylmalate dehydrogenase: Syncc9605_1865.
4-Methyl-2-oxopentanoate <=> L-Leucine. L-Leucine + 2-Oxoglutarate <=> 4-Methyl-2-oxopentanoate + L-Glutamate (R01090, EC 2.6.1.42). Catalysed by branched-chain amino acid aminotransferase: Syncc9605_1356.
4-Methyl-2-oxopentanoate => 3-Methylbutanoyl-CoA. 4-Methyl-2-oxopentanoate + CoA + NAD+ <=> 3-Methylbutanoyl-CoA + CO2 + NADH + H+ (R01651, EC 1.2.1.25). Catalysed by dihydrolipoyl dehydrogenase: Syncc9605_0869.
L-Alanine <=> Pyruvate. L-Alanine + Glyoxylate <=> Pyruvate + Glycine (R00369, EC 2.6.1.44). Catalysed by alanine-glyoxylate transaminase / serine-glyoxylate transaminase / serine-pyruvate transaminase: Syncc9605_1207.
2-(2'-Methylthio)ethylmalic acid <=> 3-(2'-Methylthio)ethylmalic acid (R08620, EC 4.2.1.170). Catalysed by 3-isopropylmalate/(R)-2-methylmalate dehydratase large subunit: Syncc9605_0256.
Links 2-Oxo-5-methylthiopentanoic acid and Homomethionine. 2-Oxo-5-methylthiopentanoic acid + L-Amino acid <=> Homomethionine + 2-Oxo acid (R08622, EC 2.6.1.-). Catalysed by branched-chain amino acid aminotransferase: Syncc9605_1356.
2-(3'-Methylthio)propylmalic acid <=> 3-(3'-Methylthio)propylmalic acid (R08624, EC 4.2.1.170). Catalysed by 3-isopropylmalate/(R)-2-methylmalate dehydratase large subunit: Syncc9605_0256.
Links 2-Oxo-6-methylthiohexanoic acid and Dihomomethionine. 2-Oxo-6-methylthiohexanoic acid + L-Amino acid <=> Dihomomethionine + 2-Oxo acid (R08626, EC 2.6.1.-). Catalysed by branched-chain amino acid aminotransferase: Syncc9605_1356.
2-(4'-Methylthio)butylmalic acid <=> 3-(4'-Methylthio)butylmalic acid (R08628, EC 4.2.1.170). Catalysed by 3-isopropylmalate/(R)-2-methylmalate dehydratase large subunit: Syncc9605_0256.
2-(5'-Methylthio)pentylmalic acid <=> 3-(5'-Methylthio)pentylmalic acid (R08634, EC 4.2.1.170). Catalysed by 3-isopropylmalate/(R)-2-methylmalate dehydratase large subunit: Syncc9605_0256.
2-(6'-Methylthio)hexylmalic acid <=> 3-(6'-Methylthio)hexylmalic acid (R08641, EC 4.2.1.170). Catalysed by 3-isopropylmalate/(R)-2-methylmalate dehydratase large subunit: Syncc9605_0256.
2-(7'-Methylthio)heptylmalic acid <=> 3-(7'-Methylthio)heptylmalic acid (R08645, EC 4.2.1.170). Catalysed by 3-isopropylmalate/(R)-2-methylmalate dehydratase large subunit: Syncc9605_0256.

[Modules complete in this genome]
Valine/isoleucine biosynthesis, pyruvate => valine / 2-oxobutanoate => isoleucine (M00019)
Ornithine biosynthesis, glutamate => ornithine (M00028)
Citrate cycle, first carbon oxidation, oxaloacetate => 2-oxoglutarate (M00010)
Leucine biosynthesis, 2-oxoisovalerate => 2-oxoisocaproate (M00432)
Pyruvate oxidation, pyruvate => acetyl-CoA (M00307)
